Methanococcus_maripaludis_S2_SEED_model (marichards/methanococcus): Alanine, aspartate and glutamate metabolism
Organism: Methanococcus maripaludis S2
9 reactions and 14 genes.
The model file names no subsystems; reactions are grouped by the subsystem or pathway that their identifiers have in BiGG, VMH, KEGG or MetaCyc, so a group may be only a fragment of its pathway.

1. L-Citrulline:L-aspartate ligase (AMP-forming) (rxn01434_c0__c0), EC 6.3.4.5
   L-Aspartate + ATP + Citrulline <=> AMP + L-Argininosuccinate + PPi  (cytosol_0)
   Genes: kb|g.575.peg.73

2. N-(L-Argininosuccinate) arginie-lyase (rxn00802_c0__c0), EC 4.3.2.1
   L-Argininosuccinate <=> L-Arginine + Fumarate  (cytosol_0)
   Genes: kb|g.575.peg.13

3. L-Alanine:NAD+ oxidoreductase (deaminating) (rxn00278_c0__c0), EC 1.4.1.1
   NAD + L-Alanine + H2O <=> Pyruvate + NH3 + NADH + H+  (cytosol_0)
   Genes: kb|g.575.peg.1513

4. L-Alanine:glyoxylate aminotransferase (rxn00272_c0__c0), EC 2.6.1.44
   L-Alanine + Glyoxalate <=> Pyruvate + Glycine  (cytosol_0)
   Genes: unknown gene

5. L-Glutamate:ammonia ligase (ADP-forming) (rxn00187_c0__c0), EC 6.3.1.2
   L-Glutamate + NH3 + ATP => L-Glutamine + ADP + H+ + Phosphate  (cytosol_0)
   Genes: kb|g.575.peg.1206

6. L-Glutamine:D-fructose-6-phosphate aminotransferase (hexose (rxn00555_c0__c0), EC 2.6.1.16
   L-Glutamine + D-fructose-6-phosphate <=> L-Glutamate + D-Glucosamine phosphate  (cytosol_0)
   Genes: kb|g.575.peg.1680

7. L-Aspartate:2-oxoglutarate aminotransferase (rxn00260_c0__c0), EC 2.6.1.1
   2-Oxoglutarate + L-Aspartate <=> L-Glutamate + Oxaloacetate  (cytosol_0)
   Genes: kb|g.575.peg.1396 or kb|g.575.peg.1216 or kb|g.575.peg.1072 or kb|g.575.peg.391 or kb|g.575.peg.1527

8. L-Glutamate:NADP+ oxidoreductase (transaminating) (rxn00085_c0__c0), EC 1.4.1.13
   2 L-Glutamate + NADP <=> 2-Oxoglutarate + L-Glutamine + NADPH + H+  (cytosol_0)
   Genes: kb|g.575.peg.82 and kb|g.575.peg.81 and kb|g.575.peg.80

9. L-aspartate:L-glutamine amido-ligase (AMP-forming) (rxn00416_c0__c0), EC 6.3.5.4
   L-Glutamine + H2O + ATP + L-Aspartate => L-Glutamate + L-Asparagine + AMP + PPi  (cytosol_0)
   Genes: kb|g.575.peg.918